One subsystem of bin_009 (David-Lee86/min-com-choc), a genome-scale metabolic model of an organism or community that the file does not name: 4 reactions and 8 genes.

reaction | equation | compartment | EC | gene rule | PMID
L-Valine:2-oxoglutarate aminotransferase | L-valine + 2-oxoglutarate ⇌ L-glutamate + 3-methyl-2-oxobutanoate | cytosol | - | (bin_009_contig15_304452_305543_+) or (bin_009_contig16_70372_71229_+) | -
(S)-2-acetolactate pyruvate-lyase (carboxylating) | H+ + 2 pyruvate → (S)-2-acetolactate + CO2 | cytosol | - | (bin_009_contig25_4126_4644_-) or (bin_009_contig25_4719_6095_-) | -
(R)-2,3-Dihydroxy-3-methylbutanoate:NADP+ oxidoreductase (isomerizing) | (S)-2-acetolactate + NADPH + H+ → (2R)-2,3-dihydroxy-3-methylbutanoate + NADP+ | cytosol | - | (bin_009_contig25_3054_3251_-) or (bin_009_contig25_3248_4072_-) | -
(R)-2,3-Dihydroxy-3-methylbutanoate hydro-lyase | (2R)-2,3-dihydroxy-3-methylbutanoate → 3-methyl-2-oxobutanoate + H2O | cytosol | - | (bin_009_contig13_5185_6408_+) or (bin_009_contig13_6479_7075_+) | -

Subsystem: L-valine biosynthesis